Fructose and mannose metabolism in an organism or community that the file does not name
Subsystem of SRR9205875.asm1 (Gibbons-Lab/2021_microbiome_course_data), a genome-scale metabolic model of an organism or community that the file does not name. It holds 8 reactions and 8 genes.
The model file names no subsystems; reactions are grouped by the subsystem or pathway that their identifiers have in BiGG, VMH, KEGG or MetaCyc, so a group may be only a fragment of its pathway.

1. A6PAG
   ATP + D-Galactose => ADP + D-Galactose 6-phosphate + H+  (cytosol)
   Genes: k141_978_43

2. A6PAG2
   ATP + Beta D-Galactose => ADP + D-Galactose 6-phosphate + H+  (cytosol)
   Genes: k141_978_43

3. CD6P
   CTP + D-Fructose 6-phosphate => CDP + D-Fructose 1,6-bisphosphate + H+  (cytosol)
   Genes: k141_1549_16

4. D Fructose 1 phosphate D glyceraldehyde 3 phosphate lyase (FBA2), EC 4.1.2.13
   D-Fructose 1-phosphate <=> Dihydroxyacetone phosphate + D-Glyceraldehyde  (cytosol)
   Genes: k141_1589_8

5. ID6P
   D-Fructose 6-phosphate + ITP => D-Fructose 1,6-bisphosphate + H+ + IDP  (cytosol)
   Genes: k141_1549_16

6. Mannose 1 phosphate guanylyltransferase (MAN1PT), EC 2.7.7.13
   GTP + H+ + D-Mannose 1-phosphate => GDP-D-mannose + Diphosphate  (cytosol)
   Genes: k141_600_5 or k141_629_2 or k141_922_2

7. D sorbitol dehydrogenase  D fructose producing (SBTD_D2), EC 1.1.1.14, 1.1.1.15
   NAD+ + D-Sorbitol => D-Fructose + H+ + NADH  (cytosol)
   Genes: k141_343_55 or k141_55_3

8. UTP:D-fructose-6-phosphate 1-phosphotransferase EC:2.7.1.11 (r0191)
   D-Fructose 6-phosphate + UTP => D-Fructose 1,6-bisphosphate + H+ + UDP  (cytosol)
   Genes: k141_1549_16